EMBL GEMs Mycobacterium rhodesiae JS60: Tyrosine, Tryptophan, and Phenylalanine Metabolism
Organism: Mycobacterium rhodesiae JS60
19 reactions and 23 genes.
The model file names no subsystems; reactions are grouped by the subsystem or pathway that their identifiers have in BiGG, VMH, KEGG or MetaCyc, so a group may be only a fragment of its pathway.

1. 3-deoxy-D-arabino-heptulosonate 7-phosphate synthetase (DDPA), EC 2.5.1.54
   D-Erythrose 4-phosphate + H2O + Phosphoenolpyruvate → 2-Dehydro-3-deoxy-D-arabino-heptonate 7-phosphate + Phosphate  (cytosol)
   Genes: WP_005143560.1 or WP_005144527.1

2. 3-dehydroquinate synthase (DHQS), EC 4.2.3.4
   2-Dehydro-3-deoxy-D-arabino-heptonate 7-phosphate → 3-Dehydroquinate + Phosphate  (cytosol)
   Genes: WP_005146167.1 or WP_036423922.1

3. 3-dehydroquinate dehydratase, irreversible (DHQTi), EC 4.2.1.10
   3-Dehydroquinate → 3-Dehydroshikimate + H2O  (cytosol)
   Genes: WP_005146168.1

4. Shikimate dehydrogenase (SHK3Dr), EC 1.1.1.282
   3-Dehydroshikimate + H+ + NADPH ⇌ NADP+ + Shikimate  (cytosol)
   Genes: WP_005139862.1 or WP_005146162.1

5. Shikimate kinase (SHKK), EC 2.7.1.71
   ATP + Shikimate → ADP + H+ + Shikimate 5-phosphate  (cytosol)
   Genes: WP_005146166.1

6. 3-phosphoshikimate 1-carboxyvinyltransferase (PSCVT), EC 2.5.1.19
   Phosphoenolpyruvate + Shikimate 5-phosphate ⇌ 5-O-(1-Carboxyvinyl)-3-phosphoshikimate + Phosphate  (cytosol)
   Genes: WP_050950372.1

7. Chorismate synthase (CHORS), EC 4.2.3.5
   5-O-(1-Carboxyvinyl)-3-phosphoshikimate → Chorismate + Phosphate  (cytosol)
   Genes: WP_085976104.1

8. Anthranilate synthase (ANS), EC 4.1.3.27
   Chorismate + L-Glutamine → Anthranilate + L-Glutamate + H+ + Pyruvate  (cytosol)
   Genes: WP_005148946.1 or WP_005148983.1

9. Anthranilate phosphoribosyltransferase (ANPRT), EC 2.4.2.18
   Anthranilate + 5-Phospho-alpha-D-ribose 1-diphosphate → Diphosphate + N-(5-Phospho-D-ribosyl)anthranilate  (cytosol)
   Genes: WP_081479072.1

10. Phosphoribosylanthranilate isomerase (irreversible) (PRAIi), EC 5.3.1.24
   N-(5-Phospho-D-ribosyl)anthranilate → 1-(2-Carboxyphenylamino)-1-deoxy-D-ribulose 5-phosphate  (cytosol)
   Genes: WP_005148972.1 or WP_063823510.1

11. Indole-3-glycerol-phosphate synthase (IGPS), EC 4.1.1.48
   1-(2-Carboxyphenylamino)-1-deoxy-D-ribulose 5-phosphate + H+ → C'-(3-Indolyl)-glycerol 3-phosphate + CO2 + H2O  (cytosol)
   Genes: WP_005148986.1

12. Tryptophan synthase (indoleglycerol phosphate) (TRPS1), EC 4.2.1.20
   C'-(3-Indolyl)-glycerol 3-phosphate + L-Serine → Glyceraldehyde 3-phosphate + H2O + L-Tryptophan  (cytosol)
   Genes: WP_005148987.1 and WP_005148989.1

13. Tryptophan synthase (indoleglycerol phosphate) (TRPS3), EC 4.2.1.20
   C'-(3-Indolyl)-glycerol 3-phosphate → Glyceraldehyde 3-phosphate + Indole  (cytosol)
   Genes: WP_005148987.1 and WP_005148989.1

14. Tryptophan synthase (indole) (TRPS2), EC 4.2.1.20
   Indole + L-Serine → H2O + L-Tryptophan  (cytosol)
   Genes: WP_005148987.1 and WP_005148989.1

15. Phenylalanine transaminase (PHETA1), EC 2.6.1.9
   2-Oxoglutarate + L-Phenylalanine ⇌ L-Glutamate + Phenylpyruvate  (cytosol)
   Genes: WP_036423989.1

16. Tyrosine transaminase (TYRTA), EC 2.6.1.1, 2.6.1.5, 2.6.1.57
   2-Oxoglutarate + L-Tyrosine ⇌ 3-(4-Hydroxyphenyl)pyruvate + L-Glutamate  (cytosol)
   Genes: WP_036423989.1

17. Chorismate mutase (CHORM), EC 5.4.99.5
   Chorismate → Prephenate  (cytosol)
   Genes: WP_005143560.1 or WP_005148047.1 or WP_085976067.1

18. Prephenate dehydrogenase (PPND), EC 1.3.1.12
   NAD+ + Prephenate → 3-(4-Hydroxyphenyl)pyruvate + CO2 + NADH  (cytosol)
   Genes: WP_005141858.1 or WP_085976067.1

19. Prephenate dehydratase (PPNDH), EC 4.2.1.91
   H+ + Prephenate → CO2 + H2O + Phenylpyruvate  (cytosol)
   Genes: WP_005141973.1

Genes: WP_081479072.1, WP_005148946.1, WP_005148983.1, WP_005143560.1, WP_005148047.1, WP_085976067.1, WP_085976104.1, WP_005144527.1, WP_005146167.1, WP_036423922.1, WP_005146168.1, WP_005148986.1, WP_036423989.1, WP_005141858.1, WP_005141973.1, WP_005148972.1, WP_063823510.1, WP_050950372.1, WP_005139862.1, WP_005146162.1, WP_005146166.1, WP_005148987.1, WP_005148989.1